A KEGG organism pathway
Organism: Escherichia coli O9 HS (commensal) (Prokaryotes > Bacteria > Enterobacteria > Escherichia)
Derived from the reference map by orthology, which does not show that the pathway is active here.

## Genes
  fliE (EcHS_A2037): flagellar hook-basal body complex protein (FliE) [K02408]
  fliF (EcHS_A2038): flagellar M-ring protein FliF [K02409]
  fliG (EcHS_A2039): flagellar motor switch protein FliG [K02410]
  fliH (EcHS_A2040): flagellar assembly protein FliH [K02411]
  fliI (EcHS_A2041): flagellar protein export ATPase FliI [K02412; EC 7.4.2.8]
  fliJ (EcHS_A2042): flagellar protein FliJ [K02413]
  fliK (EcHS_A2043): flagellar hook-length control protein Flik [K02414]
  fliL (EcHS_A2044): flagellar basal body-associated protein FliL [K02415]
  fliM (EcHS_A2045): flagellar motor switch protein FliM [K02416]
  fliN (EcHS_A2046): flagellar motor switch protein FliN [K02417]
  fliO (EcHS_A2047): flagellar protein FliO [K02418]
  fliP (EcHS_A2048): flagellar biosynthetic protein FliP [K02419]
  fliQ (EcHS_A2049): flagellar biosynthetic protein FliQ [K02420]
  fliR (EcHS_A2050): flagellar biosynthetic protein FliR [K02421]
  flhE (EcHS_A1973): flagellar protein FlhE [K03516]
  flhA (EcHS_A1974): flagellar biosynthesis protein FlhA [K02400]
  EcHS_A0259: type III secretion protein, FHIPEP family [K02400]
  flhB (EcHS_A1975): flagellar biosynthetic protein FlhB [K02401]
  flgA (EcHS_A1195): flagella basal body P-ring formation protein FlgA [K02386]
  flgB (EcHS_A1196): flagellar basal-body rod protein FlgB [K02387]
  flgC (EcHS_A1197): flagellar basal-body rod protein FlgC [K02388]
  flgD (EcHS_A1198): flagellar hook capping protein FlgD [K02389]
  flgE (EcHS_A1199): flagellar hook protein FlgE [K02390]
  flgF (EcHS_A1200): flagellar basal-body rod protein FlgF [K02391]
  flgG (EcHS_A1201): flagellar basal-body rod protein FlgG [K02392]
  flgH (EcHS_A1202): flagellar L-ring protein FlgH [K02393]
  flgI (EcHS_A1203): flagellar P-ring protein FlgI [K02394]
  flgJ (EcHS_A1204): flagellar rod assembly protein/muramidase FlgJ [K02395]
  flgK (EcHS_A1205): flagellar hook-associated protein FlgK [K02396]
  flgL (EcHS_A1206): flagellar hook-associated protein 3 [K02397]
  EcHS_A2022: putative flagellin [K02406]
  fliD (EcHS_A2024): flagellar hook-associated protein 2 [K02407]
  fliS (EcHS_A2025): flagellar protein FliS [K02422]
  fliT (EcHS_A2026): flagellar protein FliT [K02423]
  motA (EcHS_A1986): chemotaxis protein MotA [K02556]
  motB (EcHS_A1985): chemotaxis protein MotB [K02557]
  EcHS_A0258: putative chemotaxis protein [K02557]
  flgM (EcHS_A1194): negative regulator of flagellin synthesis FlgM [K02398]
  flgN (EcHS_A1193): flagella synthesis protein FlgN [K02399]
  fliY (EcHS_A2019): cystine-binding periplasmic protein [K02424]
  rpoD (EcHS_A3248): RNA polymerase sigma factor RpoD [K03086]
  flhD (EcHS_A1988): flagellar transcriptional activator FlhD [K02403]
  flhC (EcHS_A1987): flagellar transcriptional activator FlhC [K02402]
  rpoN (EcHS_A3395): RNA polymerase sigma-54 factor [K03092]
  fliA (EcHS_A2021): RNA polymerase sigma factor for flagellar operon [K02405]

The pathway described above: Flagellar assembly - Escherichia coli O9 HS (commensal)
KEGG pathway ecx02040
Class: Cellular Processes > Cell motility
